A KEGG organism pathway
Organism: Lentilactobacillus kefiri (Prokaryotes > Bacteria > Bacilli > Lentilactobacillus)
Genes are placed on KEGG's reference pathway by orthology. The organism may not use every step.

Reaction sequence 1:
1) Glycerone phosphate <=> D-Glyceraldehyde 3-phosphate. D-Glyceraldehyde 3-phosphate <=> Glycerone phosphate (R01015, EC 5.3.1.1). Catalysed by triosephosphate isomerase (TIM): DNL43_11085.
2) D-Glyceraldehyde 3-phosphate <=> 3-Phospho-D-glyceroyl phosphate. D-Glyceraldehyde 3-phosphate + Orthophosphate + NAD+ <=> 3-Phospho-D-glyceroyl phosphate + NADH + H+ (R01061, EC 1.2.1.12). Catalysed by glyceraldehyde 3-phosphate dehydrogenase (phosphorylating): gap (DNL43_06900), gap (DNL43_11095).
3) 3-Phospho-D-glyceroyl phosphate <=> 3-Phospho-D-glycerate. ATP + 3-Phospho-D-glycerate <=> ADP + 3-Phospho-D-glyceroyl phosphate (R01512, EC 2.7.2.3). Catalysed by phosphoglycerate kinase: pgk (DNL43_11090).
4) 3-Phospho-D-glycerate <=> 2-Phospho-D-glycerate. 2-Phospho-D-glycerate <=> 3-Phospho-D-glycerate (R01518, EC 5.4.2.11). Catalysed by 2,3-bisphosphoglycerate-dependent phosphoglycerate mutase: DNL43_02320, DNL43_11525.
5) 2-Phospho-D-glycerate <=> Phosphoenolpyruvate. 2-Phospho-D-glycerate <=> Phosphoenolpyruvate + H2O (R00658, EC 4.2.1.11). Catalysed by enolase 1/2/3: eno (DNL43_11080).
6) Phosphoenolpyruvate => Pyruvate. ATP + Pyruvate <=> ADP + Phosphoenolpyruvate (R00200, EC 2.7.1.40). Catalysed by pyruvate kinase: pyk (DNL43_09640).

Reaction sequence 2:
1) beta-D-Glucose 6-phosphate => D-Glucono-1,5-lactone 6-phosphate. beta-D-Glucose 6-phosphate + NADP+ <=> D-Glucono-1,5-lactone 6-phosphate + NADPH + H+ (R02736, EC 1.1.1.363, 1.1.1.49). Catalysed by glucose-6-phosphate 1-dehydrogenase: DNL43_06540. Alternatively: beta-D-Glucose 6-phosphate + NAD+ <=> D-Glucono-1,5-lactone 6-phosphate + NADH + H+ (R10907, EC 1.1.1.363). Catalysed by glucose-6-phosphate 1-dehydrogenase: DNL43_06540.
2) D-Glucono-1,5-lactone 6-phosphate => 6-Phospho-D-gluconate. D-Glucono-1,5-lactone 6-phosphate + H2O <=> 6-Phospho-D-gluconate (R02035, EC 3.1.1.31). Catalysed by 6-phosphogluconolactonase: DNL43_07260.
3) 6-Phospho-D-gluconate => D-Ribulose 5-phosphate. 6-Phospho-D-gluconate + NADP+ <=> D-Ribulose 5-phosphate + CO2 + NADPH + H+ (R01528, EC 1.1.1.44). Catalysed by 6-phosphogluconate dehydrogenase: DNL43_06535, gnd (DNL43_06750). Alternatively: 6-Phospho-D-gluconate + NAD+ <=> D-Ribulose 5-phosphate + CO2 + NADH + H+ (R10221, EC 1.1.1.343). Catalysed by 6-phosphogluconate dehydrogenase: DNL43_06535, gnd.

Reaction sequence 3:
1) D-Fructose 6-phosphate <=> D-arabino-Hex-3-ulose 6-phosphate. D-arabino-Hex-3-ulose 6-phosphate <=> D-Fructose 6-phosphate (R05339, EC 5.3.1.27). Catalysed by 6-phospho-3-hexuloisomerase: hxlB (DNL43_05245).
2) D-arabino-Hex-3-ulose 6-phosphate <=> D-Ribulose 5-phosphate. D-Ribulose 5-phosphate + Formaldehyde <=> D-arabino-Hex-3-ulose 6-phosphate (R05338, EC 4.1.2.43). Catalysed by 3-hexulose-6-phosphate synthase: DNL43_05240.
3) D-Ribulose 5-phosphate <=> D-Ribose 5-phosphate. D-Ribose 5-phosphate <=> D-Ribulose 5-phosphate (R01056, EC 5.3.1.6). Catalysed by ribose 5-phosphate isomerase A: DNL43_11515.

Reaction sequence 4:
1) Acetyl-CoA <=> Acetyl phosphate. Acetyl-CoA + Orthophosphate <=> CoA + Acetyl phosphate (R00230, EC 2.3.1.8). Catalysed by phosphate acetyltransferase: pta (DNL43_11030).
2) Acetyl phosphate <=> Acetate. ATP + Acetate <=> ADP + Acetyl phosphate (R00315, EC 2.7.2.1). Catalysed by acetate kinase: DNL43_06845, DNL43_09255.

Reaction sequence 5 (genes listed for only part of it):
1) beta-D-Glucose 6-phosphate => D-Glucono-1,5-lactone 6-phosphate. Reaction R02736 (DNL43_06540), as in step 1 of reaction sequence 2. Alternatively: Reaction R10907 (DNL43_06540), as in step 1 of reaction sequence 2.
2) D-Glucono-1,5-lactone 6-phosphate => 6-Phospho-D-gluconate. Reaction R02035 (DNL43_07260), as in step 2 of reaction sequence 2.
3) 6-Phospho-D-gluconate => D-Ribulose 5-phosphate. Reaction R01528 (DNL43_06535, gnd), as in step 3 of reaction sequence 2. Alternatively: Reaction R10221 (DNL43_06535, gnd), as in step 3 of reaction sequence 2.
4) D-Ribulose 5-phosphate <=> D-Xylulose 5-phosphate (R01529, EC 5.1.3.1). Catalysed by ribulose-phosphate 3-epimerase: DNL43_10150.
5) From the product of step 3: D-Ribulose 5-phosphate <=> D-Ribose 5-phosphate. Reaction R01056 (DNL43_11515), as in step 3 of reaction sequence 3.
6) D-Ribose 5-phosphate + D-Xylulose 5-phosphate <=> Sedoheptulose 7-phosphate + D-Glyceraldehyde 3-phosphate. Reaction R01641. No gene is listed for this step.
7) Sedoheptulose 7-phosphate + D-Glyceraldehyde 3-phosphate <=> D-Erythrose 4-phosphate + D-Fructose 6-phosphate. Reaction R08575. No gene is listed for this step.
8) D-Erythrose 4-phosphate + D-Xylulose 5-phosphate <=> D-Fructose 6-phosphate + D-Glyceraldehyde 3-phosphate. Reaction R01067. No gene is listed for this step.
9) D-Fructose 6-phosphate <=> alpha-D-Glucose 6-phosphate. alpha-D-Glucose 6-phosphate <=> D-Fructose 6-phosphate (R13199, EC 5.3.1.9). Catalysed by glucose-6-phosphate isomerase: DNL43_04225.
10) alpha-D-Glucose 6-phosphate <=> beta-D-Glucose 6-phosphate (R02739, EC 5.3.1.9). Catalysed by glucose-6-phosphate isomerase: DNL43_04225.

Reaction sequence 6 (genes listed for only part of it):
1) D-Gluconic acid => 2-Dehydro-3-deoxy-D-gluconate. Reaction R01538. No gene is listed for this step.
2) 2-Dehydro-3-deoxy-D-gluconate => 2-Dehydro-3-deoxy-6-phospho-D-gluconate. ATP + 2-Dehydro-3-deoxy-D-gluconate <=> ADP + 2-Dehydro-3-deoxy-6-phospho-D-gluconate (R01541, EC 2.7.1.45). Catalysed by 2-dehydro-3-deoxygluconokinase: DNL43_02145, DNL43_05235.
3) 2-Dehydro-3-deoxy-6-phospho-D-gluconate <=> D-Glyceraldehyde 3-phosphate + Pyruvate (R05605, EC 4.1.2.14). Catalysed by 2-dehydro-3-deoxyphosphogluconate aldolase / (4S)-4-hydroxy-2-oxoglutarate aldolase: DNL43_05250.
4) D-Glyceraldehyde 3-phosphate <=> 3-Phospho-D-glyceroyl phosphate. Reaction R01061 (gap), as in step 2 of reaction sequence 1.
5) 3-Phospho-D-glyceroyl phosphate <=> 3-Phospho-D-glycerate. Reaction R01512 (pgk), as in step 3 of reaction sequence 1.

Reaction sequence 7 (genes listed for only part of it):
1) 3-Phospho-D-glycerate => 3-Phosphonooxypyruvate. 3-Phospho-D-glycerate + NAD+ <=> 3-Phosphonooxypyruvate + NADH + H+ (R01513, EC 1.1.1.95). Catalysed by D-3-phosphoglycerate dehydrogenase / 2-oxoglutarate reductase: DNL43_03825, DNL43_08505.
2) 3-Phosphonooxypyruvate => O-Phospho-L-serine. O-Phospho-L-serine + 2-Oxoglutarate <=> 3-Phosphonooxypyruvate + L-Glutamate (R04173, EC 2.6.1.52). Catalysed by phosphoserine aminotransferase: DNL43_03820.
3) O-Phospho-L-serine => L-Serine. Reaction R00582. No gene is listed for this step.

Further reactions:
- Acetyl-CoA => Malonyl-CoA. ATP + Acetyl-CoA + HCO3- <=> ADP + Orthophosphate + Malonyl-CoA (R00742, EC 6.4.1.2). Catalysed by acetyl-CoA carboxylase, biotin carboxylase subunit: accC (DNL43_00755); acetyl-CoA carboxylase carboxyl transferase subunit alpha: DNL43_00745; acetyl-CoA carboxylase carboxyl transferase subunit beta: DNL43_00750; acetyl-CoA carboxylase biotin carboxyl carrier protein: accB (DNL43_00765).
- Fumarate <=> (S)-Malate. (S)-Malate <=> Fumarate + H2O (R01082, EC 4.2.1.2). Catalysed by fumarate hydratase, class II: DNL43_04485.
- Acetoacetyl-CoA <=> Acetyl-CoA. 2 Acetyl-CoA <=> CoA + Acetoacetyl-CoA (R00238, EC 2.3.1.9). Catalysed by acetyl-CoA C-acetyltransferase: DNL43_03925.
- Phosphoenolpyruvate => Oxaloacetate. Orthophosphate + Oxaloacetate <=> H2O + Phosphoenolpyruvate + CO2 (R00345, EC 4.1.1.31). Catalysed by phosphoenolpyruvate carboxylase: ppcA (DNL43_08575).
- alpha-D-Glucose => alpha-D-Glucose 6-phosphate. ATP + alpha-D-Glucose <=> ADP + alpha-D-Glucose 6-phosphate (R01786, EC 2.7.1.2). Catalysed by glucokinase: DNL43_10325.
- Glycine => L-Serine. 5,10-Methylenetetrahydrofolate + Glycine + H2O <=> Tetrahydrofolate + L-Serine (R00945, EC 2.1.2.1). Catalysed by glycine hydroxymethyltransferase: glyA (DNL43_08760).
- Hydroxypyruvate => D-Glycerate. D-Glycerate + NAD+ <=> Hydroxypyruvate + NADH + H+ (R01388, EC 1.1.1.29). Catalysed by glycerate dehydrogenase: DNL43_02865.
- Glycine => Ammonia. Glycine + Tetrahydrofolate + NAD+ <=> 5,10-Methylenetetrahydrofolate + Ammonia + CO2 + NADH + H+ (R01221, EC 1.4.1.27). Catalysed by dihydrolipoyl dehydrogenase: lpdA (DNL43_01525); glycine cleavage system H protein: DNL43_06965.
- Formate + Tetrahydrofolate => 10-Formyltetrahydrofolate. Tetrahydrofolate + Formate + ATP <=> ADP + Orthophosphate + 10-Formyltetrahydrofolate (R00943, EC 6.3.4.3). Catalysed by formate--tetrahydrofolate ligase: DNL43_09905.
- 10-Formyltetrahydrofolate => 5,10-Methenyltetrahydrofolate. 5,10-Methenyltetrahydrofolate + H2O <=> 10-Formyltetrahydrofolate + H+ (R01655, EC 3.5.4.9). Catalysed by methylenetetrahydrofolate dehydrogenase (NADP+) / methenyltetrahydrofolate cyclohydrolase: DNL43_10235.
- 5,10-Methenyltetrahydrofolate => 5,10-Methylenetetrahydrofolate. 5,10-Methylenetetrahydrofolate + NADP+ <=> 5,10-Methenyltetrahydrofolate + NADPH (R01220, EC 1.5.1.5). Catalysed by methylenetetrahydrofolate dehydrogenase (NADP+) / methenyltetrahydrofolate cyclohydrolase: DNL43_10235.
- 5,10-Methylenetetrahydrofolate => 5-Methyltetrahydrofolate. 5-Methyltetrahydrofolate + NAD+ <=> 5,10-Methylenetetrahydrofolate + NADH + H+ (R07168, EC 1.5.1.54). Catalysed by methylenetetrahydrofolate reductase (NADH): metF (DNL43_03585).
- Propanoyl-CoA => Propenoyl-CoA. Electron-transferring flavoprotein + Propanoyl-CoA <=> Reduced electron-transferring flavoprotein + Propenoyl-CoA (R04432, EC 1.3.8.1). Catalysed by butyryl-CoA dehydrogenase: DNL43_03510.
- Dihydrolipoylprotein => Lipoylprotein. Dihydrolipoylprotein + NAD+ <=> Lipoylprotein + NADH + H+ (R03815, EC 1.8.1.4). Catalysed by dihydrolipoyl dehydrogenase: lpdA.
- D-Ribose 5-phosphate <=> 5-Phospho-alpha-D-ribose 1-diphosphate. ATP + D-Ribose 5-phosphate <=> AMP + 5-Phospho-alpha-D-ribose 1-diphosphate (R01049, EC 2.7.6.1). Catalysed by ribose-phosphate pyrophosphokinase: DNL43_00380, DNL43_01605.
- Pyruvate => Acetyl-CoA. Pyruvate + CoA + NAD+ <=> Acetyl-CoA + CO2 + NADH + H+ (R00209, EC 1.2.1.104). Catalysed by pyruvate dehydrogenase E1 component subunit alpha: pdhA (DNL43_01540); pyruvate dehydrogenase E1 component subunit beta: DNL43_01535; dihydrolipoyl dehydrogenase: lpdA; pyruvate dehydrogenase E2 component (dihydrolipoyllysine-residue acetyltransferase): DNL43_01530.
- Butanoyl-CoA => Crotonoyl-CoA. Butanoyl-CoA + FAD <=> FADH2 + Crotonoyl-CoA (R01175, EC 1.3.8.1). Catalysed by butyryl-CoA dehydrogenase: DNL43_03510.
- 2-Oxoglutarate => Succinyl-CoA. 2-Oxoglutarate + CoA + NAD+ <=> Succinyl-CoA + CO2 + NADH + H+ (R08549, EC 1.2.1.105). Catalysed by dihydrolipoyl dehydrogenase: lpdA.
- alpha-D-Glucose 6-phosphate <=> beta-D-Fructose 6-phosphate (R02740, EC 5.3.1.9). Catalysed by glucose-6-phosphate isomerase: DNL43_04225.
- Ammonia => Carbamoyl phosphate. ATP + Ammonia + HCO3- <=> ADP + Carbamoyl phosphate + H2O (R00150, EC 2.7.2.2). Catalysed by carbamate kinase: arcC (DNL43_02970).
- D-Gluconic acid => 6-Phospho-D-gluconate. ATP + D-Gluconic acid <=> ADP + 6-Phospho-D-gluconate (R01737, EC 2.7.1.12). Catalysed by gluconokinase: gntK (DNL43_00720), gntK (DNL43_06840).

The pathway described above: Carbon metabolism - Lentilactobacillus kefiri
KEGG pathway lkf01200
Class: Pathway map

Modules complete in this genome:
- Glycolysis, core module involving three-carbon compounds (M00002)
- PRPP biosynthesis, ribose-5P => PRPP (M00005)
- Pentose phosphate pathway, oxidative phase, glucose-6P => ribulose-5P (M00006)
- Phosphate acetyltransferase-acetate kinase pathway, acetyl-CoA => acetate (M00579)
- Pentose phosphate pathway, archaea, fructose-6P => ribose-5P (M00580)
- Pyruvate oxidation, pyruvate => acetyl-CoA (M00307)
